A KEGG organism pathway
Organism: Aeromonas hydrophila pc104A (Prokaryotes > Bacteria > other Gammaproteobacteria > Aeromonas)
Projected from a reference pathway through KEGG orthologs, so not all of it need apply to this organism.

[Reaction sequence 1 (genes listed for only part of it)]
Step 1: GTP => Formamidopyrimidine nucleoside triphosphate. GTP + H2O <=> Formamidopyrimidine nucleoside triphosphate (R00428, EC 3.5.4.16). Catalysed by GTP cyclohydrolase IA: folE (V429_09085).
Step 2: Formamidopyrimidine nucleoside triphosphate => 2,5-Diaminopyrimidine nucleoside triphosphate. Formamidopyrimidine nucleoside triphosphate + H2O <=> 2,5-Diaminopyrimidine nucleoside triphosphate + Formate (R05046, EC 3.5.4.16). Catalysed by GTP cyclohydrolase IA: folE.
Step 3: 2,5-Diaminopyrimidine nucleoside triphosphate <=> 2,5-Diamino-6-(5'-triphosphoryl-3',4'-trihydroxy-2'-oxopentyl)-amino-4-oxopyrimidine (R05048, EC 3.5.4.16). Catalysed by GTP cyclohydrolase IA: folE.
Step 4: 2,5-Diamino-6-(5'-triphosphoryl-3',4'-trihydroxy-2'-oxopentyl)-amino-4-oxopyrimidine => 7,8-Dihydroneopterin 3'-triphosphate. 7,8-Dihydroneopterin 3'-triphosphate + H2O <=> 2,5-Diamino-6-(5'-triphosphoryl-3',4'-trihydroxy-2'-oxopentyl)-amino-4-oxopyrimidine (R04639, EC 3.5.4.16). Catalysed by GTP cyclohydrolase IA: folE.
Step 5: 7,8-Dihydroneopterin 3'-triphosphate => Dihydroneopterin phosphate. 7,8-Dihydroneopterin 3'-triphosphate + H2O <=> Dihydroneopterin phosphate + Diphosphate (R04638, EC 3.6.1.67). Catalysed by dihydroneopterin triphosphate diphosphatase: V429_10910.
Step 6: Dihydroneopterin phosphate => 7,8-Dihydroneopterin. Reaction R04621. No gene is listed for this step.
* Alternative to steps 5-6: 7,8-Dihydroneopterin 3'-triphosphate => 7,8-Dihydroneopterin. 7,8-Dihydroneopterin 3'-triphosphate + 3 H2O <=> 7,8-Dihydroneopterin + 3 Orthophosphate (R04620, EC 3.1.3.1). Catalysed by alkaline phosphatase: V429_15605, V429_15610.
Step 7: 7,8-Dihydroneopterin => 6-(Hydroxymethyl)-7,8-dihydropterin. 7,8-Dihydroneopterin <=> Glycolaldehyde + 6-(Hydroxymethyl)-7,8-dihydropterin (R03504, EC 4.1.2.25). Catalysed by 7,8-dihydroneopterin aldolase/epimerase/oxygenase: V429_21290.
Step 8: 6-(Hydroxymethyl)-7,8-dihydropterin => 6-Hydroxymethyl-7,8-dihydropterin diphosphate. ATP + 6-(Hydroxymethyl)-7,8-dihydropterin <=> AMP + 6-Hydroxymethyl-7,8-dihydropterin diphosphate (R03503, EC 2.7.6.3). Catalysed by 2-amino-4-hydroxy-6-hydroxymethyldihydropteridine diphosphokinase: V429_19495, V429_21295, V429_22395.
Step 9: From the product of step 7: 6-(Hydroxymethyl)-7,8-dihydropterin => Dihydropteroate. 6-(Hydroxymethyl)-7,8-dihydropterin + 4-Aminobenzoate <=> Dihydropteroate + H2O (R03066, EC 2.5.1.15). Catalysed by dihydropteroate synthase: folP (V429_18390).
Step 10: From the product of step 8: 6-Hydroxymethyl-7,8-dihydropterin diphosphate => Dihydropteroate. 6-Hydroxymethyl-7,8-dihydropterin diphosphate + 4-Aminobenzoate <=> Diphosphate + Dihydropteroate (R03067, EC 2.5.1.15). Catalysed by dihydropteroate synthase: folP.
Step 11: Dihydropteroate => Dihydrofolate. ATP + Dihydropteroate + L-Glutamate <=> ADP + Orthophosphate + Dihydrofolate (R02237, EC 6.3.2.12, 6.3.2.17). Catalysed by dihydrofolate synthase / folylpolyglutamate synthase: V429_14710.
Step 12: Dihydrofolate <=> Tetrahydrofolate. Tetrahydrofolate + NAD+ <=> Dihydrofolate + NADH + H+ (R00936, EC 1.5.1.3). Catalysed by dihydrofolate reductase: V429_18725; dihydromonapterin reductase / dihydrofolate reductase: V429_22400. Alternatively: Tetrahydrofolate + NADP+ <=> Dihydrofolate + NADPH + H+ (R00939, EC 1.5.1.3). Catalysed by dihydrofolate reductase: V429_18725; dihydromonapterin reductase / dihydrofolate reductase: V429_22400.

[Reaction sequence 2]
Step 1: GTP => (8S)-3',8-Cyclo-7,8-dihydroguanosine 5'-triphosphate. GTP + S-Adenosyl-L-methionine + Reduced acceptor <=> (8S)-3',8-Cyclo-7,8-dihydroguanosine 5'-triphosphate + 5'-Deoxyadenosine + L-Methionine + Acceptor (R09394, EC 4.1.99.22). Catalysed by GTP 3',8-cyclase: moaA (V429_08990).
Step 2: (8S)-3',8-Cyclo-7,8-dihydroguanosine 5'-triphosphate => Precursor Z. (8S)-3',8-Cyclo-7,8-dihydroguanosine 5'-triphosphate + H2O <=> Precursor Z + Diphosphate (R11372, EC 4.6.1.17). Catalysed by cyclic pyranopterin monophosphate synthase: moaC (V429_09040).
Step 3: Precursor Z => Molybdopterin. Precursor Z + 2 Thiocarboxy-[sulfur-carrier protein] <=> Molybdopterin + 2 Sulfur-carrier protein (R09395, EC 2.8.1.12). Catalysed by molybdopterin synthase catalytic subunit: V429_09050.
Step 4: Molybdopterin => Adenylated molybdopterin. ATP + Molybdopterin <=> Diphosphate + Adenylated molybdopterin (R09726, EC 2.7.7.75). Catalysed by molybdopterin adenylyltransferase: V429_18745.
Step 5: Adenylated molybdopterin => Molybdoenzyme molybdenum cofactor. Adenylated molybdopterin + Molybdate <=> Molybdoenzyme molybdenum cofactor + AMP + H2O (R09735, EC 2.10.1.1). Catalysed by molybdopterin molybdotransferase: V429_09080, V429_17200.

[Reaction sequence 3 (genes listed for only part of it)]
Step 1: GTP => Formamidopyrimidine nucleoside triphosphate. Reaction R00428 (folE), as in step 1 of reaction sequence 1.
Step 2: Formamidopyrimidine nucleoside triphosphate => 2,5-Diaminopyrimidine nucleoside triphosphate. Reaction R05046 (folE), as in step 2 of reaction sequence 1.
Step 3: 2,5-Diaminopyrimidine nucleoside triphosphate => 2,5-Diamino-6-(5'-triphosphoryl-3',4'-trihydroxy-2'-oxopentyl)-amino-4-oxopyrimidine. Reaction R05048 (folE), as in step 3 of reaction sequence 1.
Step 4: 2,5-Diamino-6-(5'-triphosphoryl-3',4'-trihydroxy-2'-oxopentyl)-amino-4-oxopyrimidine => 7,8-Dihydroneopterin 3'-triphosphate. Reaction R04639 (folE), as in step 4 of reaction sequence 1.
Step 5: 7,8-Dihydroneopterin 3'-triphosphate => 6-Carboxy-5,6,7,8-tetrahydropterin. Reaction R09959. No gene is listed for this step.
Step 6: 6-Carboxy-5,6,7,8-tetrahydropterin => 7-Carboxy-7-carbaguanine. 6-Carboxy-5,6,7,8-tetrahydropterin <=> 7-Carboxy-7-carbaguanine + Ammonia (R10002, EC 4.3.99.3). Catalysed by 7-carboxy-7-deazaguanine synthase: V429_05975, V429_10250.
Step 7: 7-Carboxy-7-carbaguanine => 7-Cyano-7-carbaguanine. 2 ATP + Ammonia + 7-Carboxy-7-carbaguanine <=> 2 AMP + 2 Diphosphate + 7-Cyano-7-carbaguanine (R09978, EC 6.3.4.20). Catalysed by 7-cyano-7-deazaguanine synthase: V429_05970, V429_10245.
Step 8: 7-Cyano-7-carbaguanine => 7-Aminomethyl-7-carbaguanine. 7-Aminomethyl-7-carbaguanine + 2 NADP+ <=> 7-Cyano-7-carbaguanine + 2 NADPH + 2 H+ (R07605, EC 1.7.1.13). Catalysed by 7-cyano-7-deazaguanine reductase: queF (V429_06385).

[Further reactions]
* GTP => 2,5-Diamino-6-(5-phospho-D-ribosylamino)pyrimidin-4(3H)-one. GTP + 4 H2O <=> Formate + 2,5-Diamino-6-(5-phospho-D-ribosylamino)pyrimidin-4(3H)-one + 2 Orthophosphate (R00425, EC 3.5.4.25). Catalysed by GTP cyclohydrolase II: V429_10200; 3,4-dihydroxy 2-butanone 4-phosphate synthase / GTP cyclohydrolase II: V429_18490.
* 7,8-Dihydroneopterin => 7,8-Dihydroxanthopterin. 7,8-Dihydroneopterin + Oxygen <=> 7,8-Dihydroxanthopterin + Formate + Glycolaldehyde (R11037, EC 1.13.11.81). Catalysed by 7,8-dihydroneopterin aldolase/epimerase/oxygenase: V429_21290.
* 7,8-Dihydroneopterin <=> 7,8-Dihydromonapterin (R11073, EC 5.1.99.8). Catalysed by 7,8-dihydroneopterin aldolase/epimerase/oxygenase: V429_21290.
* 7,8-Dihydromonapterin => 5,6,7,8-Tetrahydromonapterin. 5,6,7,8-Tetrahydromonapterin + NADP+ <=> 7,8-Dihydromonapterin + NADPH + H+ (R11019, EC 1.5.1.50). Catalysed by dihydromonapterin reductase / dihydrofolate reductase: V429_22400.
* 4-(beta-D-Ribofuranosyl)aniline 5'-phosphate + 6-Hydroxymethyl-7,8-dihydropterin diphosphate => N-[(7,8-Dihydropterin-6-yl)methyl]-4-(beta-D-ribofuranosyl)aniline 5'-phosphate. 6-Hydroxymethyl-7,8-dihydropterin diphosphate + 4-(beta-D-Ribofuranosyl)aniline 5'-phosphate <=> N-[(7,8-Dihydropterin-6-yl)methyl]-4-(beta-D-ribofuranosyl)aniline 5'-phosphate + Diphosphate (R10339, EC 2.5.1.105). Catalysed by 7,8-dihydropterin-6-yl-methyl-4-(beta-D-ribofuranosyl)aminobenzene 5'-phosphate synthase: V429_22430.
* Dihydrofolate <=> Folate. Dihydrofolate + NAD+ <=> Folate + NADH + H+ (R02235, EC 1.5.1.3). Catalysed by dihydrofolate reductase: V429_18725.
* Folate => Tetrahydrofolate. Tetrahydrofolate + 2 NAD+ <=> Folate + 2 NADH + 2 H+ (R00937, EC 1.5.1.3). Catalysed by dihydrofolate reductase: V429_18725.
* Tetrahydrofolate <=> THF-L-glutamate. ATP + Tetrahydrofolate + L-Glutamate <=> ADP + Orthophosphate + THF-L-glutamate (R00942, EC 6.3.2.17). Catalysed by dihydrofolate synthase / folylpolyglutamate synthase: V429_14710.
* Folate => Tetrahydrofolate. Tetrahydrofolate + 2 NADP+ <=> Folate + 2 NADPH + 2 H+ (R00940, EC 1.5.1.3). Catalysed by dihydrofolate reductase: V429_18725.
* Dihydrofolate <=> Folate. Dihydrofolate + NADP+ <=> Folate + NADPH + H+ (R02236, EC 1.5.1.3). Catalysed by dihydrofolate reductase: V429_18725.
* Tetrahydrobiopterin => 4a-Hydroxytetrahydrobiopterin. L-Phenylalanine + Tetrahydrobiopterin + Oxygen <=> L-Tyrosine + 4a-Hydroxytetrahydrobiopterin (R07211, EC 1.14.16.1). Catalysed by phenylalanine-4-hydroxylase: phhA (V429_10495).
* 4a-Hydroxytetrahydrobiopterin => Dihydrobiopterin. 4a-Hydroxytetrahydrobiopterin <=> Dihydrobiopterin + H2O (R04734, EC 4.2.1.96). Catalysed by 4a-hydroxytetrahydrobiopterin dehydratase: V429_10500.
* 7,8-Dihydrobiopterin => Tetrahydrobiopterin. Tetrahydrobiopterin + NADP+ <=> 7,8-Dihydrobiopterin + NADPH + H+ (R11765, EC 1.5.1.3). Catalysed by dihydrofolate reductase: V429_18725.
* Molybdoenzyme molybdenum cofactor => Cytidylyl molybdenum cofactor. Molybdoenzyme molybdenum cofactor + CTP <=> Cytidylyl molybdenum cofactor + Diphosphate (R11582, EC 2.7.7.76). Catalysed by molybdenum cofactor cytidylyltransferase: V429_12570.
* Chorismate => 4-Amino-4-deoxychorismate. Chorismate + L-Glutamine <=> 4-Amino-4-deoxychorismate + L-Glutamate (R01716, EC 2.6.1.85). Catalysed by para-aminobenzoate synthetase component II: V429_17745; para-aminobenzoate synthetase component I: pabB (V429_11095).
* 4-Amino-4-deoxychorismate => 4-Aminobenzoate. 4-Amino-4-deoxychorismate <=> 4-Aminobenzoate + Pyruvate (R05553, EC 4.1.3.38). Catalysed by 4-amino-4-deoxychorismate lyase: V429_12030.
* THF-polyglutamate <=> THF-polyglutamate. ATP + THF-polyglutamate(n) + L-Glutamate <=> ADP + Orthophosphate + THF-polyglutamate(n+1) (R04241, EC 6.3.2.17). Catalysed by dihydrofolate synthase / folylpolyglutamate synthase: V429_14710.

[Other genes on the map]
* V429_09035: molybdopterin biosynthesis protein
* V429_17195: molybdopterin-guanine dinucleotide biosynthesis protein

This pathway is Folate biosynthesis - Aeromonas hydrophila pc104A.
KEGG pathway ahp00790
Class: Metabolism > Metabolism of cofactors and vitamins

[Modules complete in this genome]
* Tetrahydrofolate biosynthesis, GTP => THF (M00126)
* Molybdenum cofactor biosynthesis, GTP => molybdenum cofactor (M00880)
